One subsystem of 1307442.5 (emmamglass/Bacterial_Pathogens_GENRE_Database), a genome-scale metabolic model of Fusobacterium hwasookii ChDC F174: 16 reactions and 13 genes.
The model file names no subsystems; reactions are grouped by the subsystem or pathway that their identifiers have in BiGG, VMH, KEGG or MetaCyc, so a group may be only a fragment of its pathway.
Identifiers like fhw:RN87_07735 are KEGG genes, often of other species, which seem to stand in for this genome's matching genes.

- ATP + 5-Formyltetrahydrofolate => 5-10-Methenyltetrahydrofolate + ADP + Phosphate in the cytosol. 5-Formyltetrahydrofolate Cyclo-Ligase (EC 6.3.3.2), encoded by fhw:RN87_07735.
- N-Formyl-GAR + 2 H+ + Tetrahydrofolate <=> GAR + H2O + 5-10-Methenyltetrahydrofolate in the cytosol. N2-Formyl-N1-(5-phospho-D-ribosyl)glycinamide formyltransferase (EC 2.1.2.2), encoded by fhw:RN87_07815.
- H+ + 10-Formyltetrahydrofolate <=> H2O + 5-10-Methenyltetrahydrofolate in the cytosol. Methenyltetrahydrofolate Cyclohydrolase (EC 3.5.4.9), encoded by fhw:RN87_04265.
- NADPH + 5-10-Methenyltetrahydrofolate <=> NADP + 5-10-Methylenetetrahydrofolate in the cytosol. Methylenetetrahydrofolate Dehydrogenase (Nadp+) (EC 1.5.1.5), encoded by fhw:RN87_04265.
- 5-10-Methylenetetrahydrofolate + NADH + H+ <=> 5-Methyltetrahydrofolate + NAD in the cytosol. 5-Methyltetrahydrofolate:Nad+ Oxidoreductase (EC 1.5.1.20), encoded by bbar:RHAL1_02630 or fhw:RN87_11390.
- NADPH + H+ + 5-10-Methylenetetrahydrofolate <=> NADP + 5-Methyltetrahydrofolate in the cytosol. 5,10-methylenetetrahydrofolate reductase (FADH)-(NADP) (EC 1.5.1.20), encoded by bbar:RHAL1_02630 or fhw:RN87_11390.
- 5-Formiminotetrahydrofolate + 2 H+ <=> NH3 + 5-10-Methenyltetrahydrofolate in the cytosol. 5-Formiminotetrahydrofolate ammonia-lyase (cyclizing) (EC 4.3.1.4), encoded by acf:AciM339_1462.
- L-Glutamate + 5-Formyltetrahydrofolate => N-Formyl-L-glutamate + H+ + Tetrahydrofolate in the cytosol. 5-Formyltetrahydrofolate:L-glutamate N-formiminotransferase (EC 2.1.2.5), encoded by acf:AciM339_1462 or fhw:RN87_06640.
- L-Methionyl-tRNA + 10-Formyltetrahydrofolate <=> N-Formylmethionyl-tRNA + H+ + Tetrahydrofolate in the cytosol. 10-Formyltetrahydrofolate:L-methionyl-tRNA N-formyltransferase (EC 2.1.2.9), encoded by srg:XF24_00311 or fhw:RN87_04260 or tmr:Tmar_0918.
- Folate + 2 NADPH + 2 H+ <=> 2 NADP + Tetrahydrofolate in the cytosol. 5,6,7,8-Tetrahydrofolate:Nadp+ Oxidoreductase (EC 1.5.1.3), encoded by fhw:RN87_10960.
- NADP + Tetrahydrofolate <=> NADPH + H+ + Dihydrofolate in the cytosol. 5,6,7,8-tetrahydrofolate:NADP+ oxidoreductase (EC 1.5.1.3), encoded by fhw:RN87_10960.
- Dihydrofolate + NAD <=> NADH + H+ + Folate in the cytosol. Dihydrofolate:NAD+ oxidoreductase (EC 1.5.1.3), encoded by fhw:RN87_10960.
- 2 NAD + Tetrahydrofolate <=> 2 NADH + 2 H+ + Folate in the cytosol. 5,6,7,8-Tetrahydrofolate:NAD+ oxidoreductase (EC 1.5.1.3), encoded by fhw:RN87_10960.
- NADP + Dihydrofolate <=> NADPH + H+ + Folate in the cytosol. Dihydrofolate:NADP+ oxidoreductase (EC 1.5.1.3), encoded by fhw:RN87_10960.
- NADH + H+ + Dihydrofolate <=> NAD + Tetrahydrofolate in the cytosol. 5,6,7,8-Tetrahydrofolate:NAD+ oxidoreductase (EC 1.5.1.3), encoded by fhw:RN87_10960.
- ATP + Formate + Tetrahydrofolate <=> ADP + Phosphate + 10-Formyltetrahydrofolate in the cytosol. Formate--Tetrahydrofolate Ligase (EC 6.3.4.3), encoded by fhw:RN87_01830 or asac:ATHSA_0965.

Subsystem: One carbon pool by folate